Pathway: Biosynthesis of various plant secondary metabolites - Picosynechococcus sp. PCC 73109
KEGG pathway syv00999
Organism: Picosynechococcus sp. PCC 73109 (Prokaryotes > Bacteria > Cyanobacteriota > Picosynechococcus)
The steps and any description are KEGG's general ones. This genome's genes are matched to them by orthology.
Only part of this genome's gene assignments is listed here.
Class: Metabolism > Biosynthesis of other secondary metabolites

## Reactions
  L-Methionine => S-Adenosyl-L-methionine. Orthophosphate + Diphosphate + S-Adenosyl-L-methionine <=> ATP + L-Methionine + H2O (R00177, EC 2.5.1.6). Catalysed by S-adenosylmethionine synthetase: AWQ23_08775.
  cis-beta-D-Glucosyl-2-hydroxycinnamate => cis-2-Hydroxycinnamate. cis-beta-D-Glucosyl-2-hydroxycinnamate + H2O <=> cis-2-Hydroxycinnamate + D-Glucose (R04998, EC 3.2.1.21). Catalysed by beta-glucosidase: AWQ23_00510.
